pairedModel_B2R09_Kbase.sbml_6B07_Kbase (ashi198/FBA_analysis): Reactions with no subsystem (part 3 of 12)
Organism: an organism or community that the file does not name
1919 reactions.

292. Lysophospholipase L1 2 acylglycerophosphoethanolamine n C14 0 periplasm
   H2O + 1 Acyl sn glycero 3 phosphoethanolamine tetradecanoyl <-> H plus + Glycerophosphoethanolamine + Myristic acid  (cytosol_0)
   Note: PROTEIN_ASSOCIATION:B2R09.fsa_assembly.RAST.CDS.3007

293. Decanoyl CoA acceptor 2 3 oxidoreductase
   H plus + FAD + Decanoyl CoA <-> FADH2 + 2E Decenoyl CoA  (cytosol_0)
   Note: PROTEIN_ASSOCIATION:(B2R09.fsa_assembly.RAST.CDS.1820 or B2R09.fsa_assembly.RAST.CDS.1593 or B2R09.fsa_assembly.RAST.CDS.2700 or B2R09.fsa_assembly.RAST.CDS.1702)

294. S Hydroxydecanoyl CoA hydro lyase
   S Hydroxydecanoyl CoA <-> H2O + 2E Decenoyl CoA  (cytosol_0)
   Note: PROTEIN_ASSOCIATION:((B2R09.fsa_assembly.RAST.CDS.1707 or B2R09.fsa_assembly.RAST.CDS.3206 or B2R09.fsa_assembly.RAST.CDS.131 or B2R09.fsa_assembly.RAST.CDS.3531 or B2R09.fsa_assembly.RAST.CDS.1703 or B2R09.fsa_assembly.RAST.CDS.1828 or B2R09.fsa_assembly.RAST.CDS.1587) or B2R09.fsa_assembly.RAST.CDS.949)

295. ATP dGMP phosphotransferase
   H plus + ATP + dGMP <-> ADP + dGDP  (cytosol_0)
   Note: PROTEIN_ASSOCIATION:B2R09.fsa_assembly.RAST.CDS.3355

296. ATP dGDP phosphotransferase
   ATP + dGDP <-> ADP + dGTP  (cytosol_0)
   Note: PROTEIN_ASSOCIATION:B2R09.fsa_assembly.RAST.CDS.3055

297. 2 Deoxyguanosine 5 triphosphate diphosphohydrolase
   H2O + dGTP -> PPi + 2 H plus + dGMP  (cytosol_0)
   Note: PROTEIN_ASSOCIATION:B2R09.fsa_assembly.RAST.CDS.3548

298. dTDP 6 deoxy L mannose NADP plus 4 oxidoreductase
   NADP + GDP L rhamnose <-> H plus + NADPH + GDP 4 oxo L rhamnose  (cytosol_0)
   Note: PROTEIN_ASSOCIATION:B2R09.fsa_assembly.RAST.CDS.1650

299. R08210
   H plus + NADH + 1 Hydroxy 2 methyl 2 butenyl 4 diphosphate -> NAD + H2O + DMAPP  (cytosol_0)
   Note: PROTEIN_ASSOCIATION:B2R09.fsa_assembly.RAST.CDS.2484

300. GPPSYN RXN
   DMAPP + Isopentenyldiphosphate -> PPi + H plus + Geranyldiphosphate  (cytosol_0)
   Note: PROTEIN_ASSOCIATION:Unknown

301. Lysophospholipase L2 2 acylglycerophosphoglycerol n C18 0
   H2O + 2 Acyl sn glycero 3 phosphoglycerol octadecanoyl <-> H plus + Glycerophosphoglycerol + ocdca  (cytosol_0)
   Note: PROTEIN_ASSOCIATION:B2R09.fsa_assembly.RAST.CDS.3007

302. Lysophospholipase L1 2 acylglycerophosphoglycerol n C14 1 periplasm
   H2O + 1 Acyl sn glycero 3 phosphoglycerol tetradec 7 enoyl <-> H plus + Glycerophosphoglycerol + tetradecenoate  (cytosol_0)
   Note: PROTEIN_ASSOCIATION:B2R09.fsa_assembly.RAST.CDS.3007

303. 3R 3 Hydroxydecanoyl acyl carrier protein NADP plus oxidoreductase
   NADP + R 3 Hydroxydecanoyl acyl carrier protein <-> H plus + NADPH + 3 oxodecanoyl acp  (cytosol_0)
   Note: PROTEIN_ASSOCIATION:B2R09.fsa_assembly.RAST.CDS.141

304. Glutaryl CoA acceptor 2 3 oxidoreductase decarboxylating
   H plus + FAD + Glutaryl CoA -> CO2 + FADH2 + Crotonyl CoA  (cytosol_0)
   Note: PROTEIN_ASSOCIATION:(B2R09.fsa_assembly.RAST.CDS.3344 or (B2R09.fsa_assembly.RAST.CDS.1820 or B2R09.fsa_assembly.RAST.CDS.1593 or B2R09.fsa_assembly.RAST.CDS.2700 or B2R09.fsa_assembly.RAST.CDS.1702))

305. 3 Isopropylmalate NAD plus oxidoreductase
   NAD + 3 Isopropylmalate <-> H plus + NADH + 2 isopropyl 3 oxosuccinate  (cytosol_0)
   Note: PROTEIN_ASSOCIATION:B2R09.fsa_assembly.RAST.CDS.338

306. Nicotinate nucleotide pyrophosphate phosphoribosyltransferase carboxylating
   H plus + PRPP + Quinolinate -> PPi + CO2 + Nicotinate ribonucleotide  (cytosol_0)
   Note: PROTEIN_ASSOCIATION:B2R09.fsa_assembly.RAST.CDS.3494

307. Nicotinate D ribonucleotide phosphohydrolase
   H2O + Nicotinate ribonucleotide -> Phosphate + Nicotinate D ribonucleoside  (cytosol_0)
   Note: PROTEIN_ASSOCIATION:(B2R09.fsa_assembly.RAST.CDS.3297 or (B2R09.fsa_assembly.RAST.CDS.2907 or B2R09.fsa_assembly.RAST.CDS.3455))

308. Nicotinamide D ribonucleotide amidohydrolase
   H2O + Nicotinamide ribonucleotide <-> NH3 + Nicotinate ribonucleotide  (cytosol_0)
   Note: PROTEIN_ASSOCIATION:B2R09.fsa_assembly.RAST.CDS.3138

309. ATP nicotinamide nucleotide adenylyltransferase
   ATP + Nicotinate ribonucleotide <-> PPi + Deamido NAD  (cytosol_0)
   Note: PROTEIN_ASSOCIATION:B2R09.fsa_assembly.RAST.CDS.918

310. deamido NAD plus ammonia ligase AMP forming
   ATP + NH3 + Deamido NAD -> PPi + 2 H plus + NAD + AMP  (cytosol_0)
   Note: PROTEIN_ASSOCIATION:B2R09.fsa_assembly.RAST.CDS.1329

311. Lysophospholipase L2 2 acylglycerophosphotidate n C16 0
   H2O + 2 hexadecanoyl sn glycerol 3 phosphate <-> 2 H plus + Glycerol 3 phosphate + Palmitate  (cytosol_0)
   Note: PROTEIN_ASSOCIATION:B2R09.fsa_assembly.RAST.CDS.3007

312. Lactaldehyde NAD plus oxidoreductase
   NAD + D Lactaldehyde <-> H plus + NADH + 2 Oxopropanal  (cytosol_0)
   Note: PROTEIN_ASSOCIATION:(B2R09.fsa_assembly.RAST.CDS.2621 or B2R09.fsa_assembly.RAST.CDS.2621)

313. sn Glycerol 3 phosphate NAD plus 2 oxidoreductase
   NAD + Glycerol 3 phosphate <-> H plus + NADH + Glycerone phosphate  (cytosol_0)
   Note: PROTEIN_ASSOCIATION:B2R09.fsa_assembly.RAST.CDS.1833

314. L Isoleucine NAD plus oxidoreductasedeaminating
   NAD + H2O + L Isoleucine <-> H plus + NADH + NH3 + 3MOP  (cytosol_0)
   Note: PROTEIN_ASSOCIATION:B2R09.fsa_assembly.RAST.CDS.2515

315. 5 6 7 8 tetrahydrobiopterin NAD plus oxidoreductase
   H plus + NADH + Dihydrobiopterin <-> NAD + Tetrahydrobiopterin  (cytosol_0)
   Note: PROTEIN_ASSOCIATION:B2R09.fsa_assembly.RAST.CDS.1037

316. 5 6 7 8 tetrahydrobiopterin NADP plus oxidoreductase
   H plus + NADPH + Dihydrobiopterin <-> NADP + Tetrahydrobiopterin  (cytosol_0)
   Note: PROTEIN_ASSOCIATION:B2R09.fsa_assembly.RAST.CDS.1037

317. Lysophospholipase L2 2 acylglycerophosphoglycerol n C14 0
   H2O + 2 Acyl sn glycero 3 phosphoglycerol tetradecanoyl <-> H plus + Glycerophosphoglycerol + Myristic acid  (cytosol_0)
   Note: PROTEIN_ASSOCIATION:B2R09.fsa_assembly.RAST.CDS.3007

318. R04326
   2 H plus + Tetrahydrofolate + N Formyl GAR <-> H2O + 5 10 Methenyltetrahydrofolate + GAR  (cytosol_0)
   Note: PROTEIN_ASSOCIATION:B2R09.fsa_assembly.RAST.CDS.2408

319. 5 10 methylenetetrahydrofolate NADP plus oxidoreductase
   NADP + 5 10 Methylenetetrahydrofolate <-> NADPH + 5 10 Methenyltetrahydrofolate  (cytosol_0)
   Note: PROTEIN_ASSOCIATION:B2R09.fsa_assembly.RAST.CDS.1535

320. S Aminomethyldihydrolipoylprotein 6S tetrahydrofolate aminomethyltransferase ammonia forming
   H2O + 5 10 Methenyltetrahydrofolate <-> H plus + 5 Formyltetrahydrofolate  (cytosol_0)
   Note: PROTEIN_ASSOCIATION:B2R09.fsa_assembly.RAST.CDS.193

321. meso 2 6 diaminoheptanedioate carboxy lyase L lysine forming
   H plus + meso 2 6 Diaminopimelate -> CO2 + L Lysine  (cytosol_0)
   Note: PROTEIN_ASSOCIATION:B2R09.fsa_assembly.RAST.CDS.2020

322. L leucine NAD plus oxidoreductase deaminating
   NAD + H2O + L Leucine <-> H plus + NADH + NH3 + 4MOP  (cytosol_0)
   Note: PROTEIN_ASSOCIATION:B2R09.fsa_assembly.RAST.CDS.2515

323. S 3 hydroxyacyl CoA NAD plus oxidoreductase
   4 H plus + NAD + 3S 3 Hydroxyadipyl CoA <-> NADH + 3 Oxoadipyl CoA  (cytosol_0)
   Note: PROTEIN_ASSOCIATION:((B2R09.fsa_assembly.RAST.CDS.2695 or B2R09.fsa_assembly.RAST.CDS.1602 or B2R09.fsa_assembly.RAST.CDS.131 or B2R09.fsa_assembly.RAST.CDS.2947 or B2R09.fsa_assembly.RAST.CDS.1298 or B2R09.fsa_assembly.RAST.CDS.1587 or B2R09.fsa_assembly.RAST.CDS.1707 or B2R09.fsa_assembly.RAST.CDS.2693 or B2R09.fsa_assembly.RAST.CDS.1738) and (B2R09.fsa_assembly.RAST.CDS.1298 or B2R09.fsa_assembly.RAST.CDS.2695))

324. Octanoyl acyl carrier protein malonyl CoA C acyltransferasedecarboxylating oxoacyl and enoyl reducing
   H plus + NADH + 2E Octenoyl acp -> NAD + Octanoyl ACP  (cytosol_0)
   Note: PROTEIN_ASSOCIATION:(B2R09.fsa_assembly.RAST.CDS.2858 or B2R09.fsa_assembly.RAST.CDS.3514)

325. Octanoyl acyl carrier protein malonyl acyl carrier protein C acyltransferase decarboxylating
   Malonyl acyl carrierprotein + Octanoyl ACP -> CO2 + ACP + 3 oxodecanoyl acp  (cytosol_0)
   Note: PROTEIN_ASSOCIATION:(B2R09.fsa_assembly.RAST.CDS.2857 or B2R09.fsa_assembly.RAST.CDS.144)

326. acyl acyl carrier protein synthetase n C10 0
   ATP + ACP + Decanoate -> PPi + H plus + AMP + Decanoyl ACP  (cytosol_0)
   Note: PROTEIN_ASSOCIATION:(B2R09.fsa_assembly.RAST.CDS.3231 or B2R09.fsa_assembly.RAST.CDS.142)

327. Lysophospholipase L1 2 acylglycerophosphoethanolamine n C12 0 periplasm
   H2O + 1 Acyl sn glycero 3 phosphoethanolamine dodecanoyl <-> H plus + Glycerophosphoethanolamine + ddca  (cytosol_0)
   Note: PROTEIN_ASSOCIATION:B2R09.fsa_assembly.RAST.CDS.3007

328. S lactaldehyde NAD plus oxidoreductase
   NAD + H2O + L Lactaldehyde <-> 2 H plus + NADH + L Lactate  (cytosol_0)
   Note: PROTEIN_ASSOCIATION:B2R09.fsa_assembly.RAST.CDS.2342

329. 1 octadec 7 enoyl sn glycerol 3 phosphate O acyltransferase n C18 1
   H plus + 1 octadec 11 enoyl sn glycerol 3 phosphate + Octadecenoyl ACP -> ACP + 1 2 dioctadec 11 enoyl sn glycerol 3 phosphate  (cytosol_0)
   Note: PROTEIN_ASSOCIATION:B2R09.fsa_assembly.RAST.CDS.3254

330. 3 oxo glutaryl acp methyl ester synthase
   Malonyl acyl carrierprotein + Malonyl acp methyl ester <-> CO2 + ACP + 3 Ketoglutaryl ACP methyl ester  (cytosol_0)
   Note: PROTEIN_ASSOCIATION:(B2R09.fsa_assembly.RAST.CDS.2857 or B2R09.fsa_assembly.RAST.CDS.144)

331. octanoyl GcvH transferase
   Octanoyl ACP + Gcv H <-> H plus + ACP + Octanoylated Gcv H  (cytosol_0)
   Note: PROTEIN_ASSOCIATION:B2R09.fsa_assembly.RAST.CDS.745

332. 11 methyl trans dodec 2 enoyl ACP NAD plus oxidoreductase A specific
   H plus + NADH + 11 methyl trans dodec 2 enoyl ACP -> NAD + 11 methyl dodecanoyl ACP  (cytosol_0)
   Note: PROTEIN_ASSOCIATION:(B2R09.fsa_assembly.RAST.CDS.2858 or B2R09.fsa_assembly.RAST.CDS.3514)

333. 4 fumarylacetoacetate fumarylhydrolase
   H plus + Fumarate + Acetoacetate <-> H2O + Fumarylacetoacetate  (cytosol_0)
   Note: PROTEIN_ASSOCIATION:(B2R09.fsa_assembly.RAST.CDS.3006 or B2R09.fsa_assembly.RAST.CDS.2499)

334. 6 7 Dimethyl 8 1 D ribityllumazine 6 7 dimethyl 8 1 D ribityllumazine 2 3 butanediyltransferase
   H plus + 2 6 7 Dimethyl 8 1 D ribityllumazine -> Riboflavin + 4 1 D Ribitylamino 5 aminouracil  (cytosol_0)
   Note: PROTEIN_ASSOCIATION:B2R09.fsa_assembly.RAST.CDS.2338

335. 5 amino 6 D ribitylaminouracil butanedionetransferase
   3 4 dihydroxy 2 butanone4 phosphate + 4 1 D Ribitylamino 5 aminouracil -> H plus + Phosphate + 2 H2O + 6 7 Dimethyl 8 1 D ribityllumazine  (cytosol_0)
   Note: PROTEIN_ASSOCIATION:B2R09.fsa_assembly.RAST.CDS.2993

336. GDP L fucose NADP plus 4 oxidoreductase 3 5 epimerizing
   NADP + GDP L fucose <-> H plus + NADPH + GDP 4 dehydro D rhamnose  (cytosol_0)
   Note: PROTEIN_ASSOCIATION:B2R09.fsa_assembly.RAST.CDS.2555

337. 5 Methylcytosine aminohydrolase
   H plus + H2O + 5 Methylcytosine -> NH3 + Thymine  (cytosol_0)
   Note: PROTEIN_ASSOCIATION:(B2R09.fsa_assembly.RAST.CDS.1150 or B2R09.fsa_assembly.RAST.CDS.537)

338. thymidine phosphate deoxy alpha D ribosyltransferase
   Phosphate + Thymidine <-> Thymine + deoxyribose 1 phosphate  (cytosol_0)
   Note: PROTEIN_ASSOCIATION:B2R09.fsa_assembly.RAST.CDS.3493

339. Lysophospholipase L2 2 acylglycerophosphoglycerol n C18 1
   H2O + 2 Acyl sn glycero 3 phosphoglycerol octadec 11 enoyl <-> H plus + octadecenoate + Glycerophosphoglycerol  (cytosol_0)
   Note: PROTEIN_ASSOCIATION:B2R09.fsa_assembly.RAST.CDS.3007

340. 2 5 Diamino 6 hydroxy 4 5 phosphoribosylamino pyrimidine 2 aminohydrolase
   H plus + H2O + 2 5 Diamino 6 5 phosphoribosylamino 4 pyrimidineone -> NH3 + 5 Amino 6 5 phosphoribosylaminouracil  (cytosol_0)
   Note: PROTEIN_ASSOCIATION:B2R09.fsa_assembly.RAST.CDS.2334

341. 5 amino 6 5 phosphoribitylaminouracil NADP plus 1 oxidoreductase
   NADP + 5 Amino 6 5 phosphoribitylaminouracil <-> H plus + NADPH + 5 Amino 6 5 phosphoribosylaminouracil  (cytosol_0)
   Note: PROTEIN_ASSOCIATION:B2R09.fsa_assembly.RAST.CDS.2334

342. ATP 4 amino 2 methyl 5 phosphomethylpyrimidine phosphotransferase
   H plus + ATP + 4 Amino 5 phosphomethyl 2 methylpyrimidine -> ADP + 4 Amino 2 methyl 5 diphosphomethylpyrimidine  (cytosol_0)
   Note: PROTEIN_ASSOCIATION:B2R09.fsa_assembly.RAST.CDS.420

343. 2 methyl 4 amino 5 hydroxymethylpyrimidine diphosphate 4 methyl 5 2 phosphoethyl thiazole 2 methyl 4 aminopyridine 5 methenyltransferase
   4 Methyl 5 2 phosphoethyl thiazole + 4 Amino 2 methyl 5 diphosphomethylpyrimidine -> PPi + Thiamine phosphate  (cytosol_0)
   Note: PROTEIN_ASSOCIATION:(B2R09.fsa_assembly.RAST.CDS.418 or B2R09.fsa_assembly.RAST.CDS.3255)

344. thiamin phosphate synthase
   2 H plus + 4 Amino 2 methyl 5 diphosphomethylpyrimidine + 2 2R 5Z 2 Carboxy 4 methylthiazol 52H ylideneethyl phosphate -> PPi + CO2 + Thiamine phosphate  (cytosol_0)
   Note: PROTEIN_ASSOCIATION:B2R09.fsa_assembly.RAST.CDS.418

345. thiamine phosphate diphosphorylase
   2 H plus + 4 Amino 2 methyl 5 diphosphomethylpyrimidine + 2 2 Carboxy 4 methylthiazol 5 ylethyl phosphate -> PPi + CO2 + Thiamine phosphate  (cytosol_0)
   Note: PROTEIN_ASSOCIATION:(B2R09.fsa_assembly.RAST.CDS.418 or B2R09.fsa_assembly.RAST.CDS.3255)

346. Lysophospholipase L1 2 acylglycerophosphoglycerol n C16 0 periplasm
   H2O + 1 Acyl sn glycero 3 phosphoglycerol hexadecanoyl <-> H plus + Glycerophosphoglycerol + Palmitate  (cytosol_0)
   Note: PROTEIN_ASSOCIATION:B2R09.fsa_assembly.RAST.CDS.3007

347. L Alanine NAD plus oxidoreductase deaminating
   NAD + H2O + L Alanine <-> H plus + NADH + NH3 + Pyruvate  (cytosol_0)
   Note: PROTEIN_ASSOCIATION:B2R09.fsa_assembly.RAST.CDS.1050

348. GTP pyruvate 2 O phosphotransferase
   Pyruvate + GTP -> H plus + Phosphoenolpyruvate + GDP  (cytosol_0)
   Note: PROTEIN_ASSOCIATION:B2R09.fsa_assembly.RAST.CDS.1409

349. Carnitine NAD plus 3 oxidoreductase
   NAD + Carnitine <-> H plus + NADH + 3 Dehydrocarnitine  (cytosol_0)
   Note: PROTEIN_ASSOCIATION:B2R09.fsa_assembly.RAST.CDS.522

350. CTP aminohydrolase
   H plus + H2O + CTP -> NH3 + UTP  (cytosol_0)
   Note: PROTEIN_ASSOCIATION:B2R09.fsa_assembly.RAST.CDS.3190

351. UTP alpha D glucose 1 phosphate uridylyltransferase
   UTP + Glucose 1 phosphate -> PPi + UDP glucose  (cytosol_0)
   Note: PROTEIN_ASSOCIATION:B2R09.fsa_assembly.RAST.CDS.1182

352. UDP glucose 4 epimerase
   UDP glucose <-> UDP galactose  (cytosol_0)
   Note: PROTEIN_ASSOCIATION:(B2R09.fsa_assembly.RAST.CDS.1181 or B2R09.fsa_assembly.RAST.CDS.1564 or B2R09.fsa_assembly.RAST.CDS.3449)

353. galactosyltransferase I LPS core synthesis
   UDP glucose + glucosyl inner core oligosaccharide lipid A -> UDP + galactosyl glucosyl inner core oligosaccharide lipid A  (cytosol_0)
   Note: PROTEIN_ASSOCIATION:Unknown

354. glucosyltransferase II LPS core synthesis
   UDP glucose + galactosyl glucosyl inner core oligosaccharide lipid A -> UDP + glucosyl galactosyl glucosyl inner core oligosaccharide lipid A  (cytosol_0)
   Note: PROTEIN_ASSOCIATION:Unknown

355. glucosyltransferase III LPS core synthesis
   UDP glucose + glucosyl galactosyl glucosyl inner core oligosaccharide lipid A -> UDP + glucosyl glucosyl galactosyl glucosyl inner core oligosaccharide lipid A  (cytosol_0)
   Note: PROTEIN_ASSOCIATION:Unknown

356. heptosyltransferase IV LPS core synthesis
   ADP L glycero D manno heptose + glucosyl glucosyl galactosyl glucosyl inner core oligosaccharide lipid A -> ADP + core oligosaccharide lipid A  (cytosol_0)
   Note: PROTEIN_ASSOCIATION:Unknown

357. glucosyltransferase I LPS core synthesis
   UDP glucose + inner core oligosaccharide lipid A -> 4 H plus + UDP + glucosyl inner core oligosaccharide lipid A  (cytosol_0)
   Note: PROTEIN_ASSOCIATION:Unknown

358. ATP cobinamide Cobeta adenosyltransferase
   H plus + ATP + Cobinamide -> Triphosphate + Adenosyl cobinamide  (cytosol_0)
   Note: PROTEIN_ASSOCIATION:(B2R09.fsa_assembly.RAST.CDS.1986 or B2R09.fsa_assembly.RAST.CDS.80)

359. R05221
   ATP + Adenosyl cobinamide -> H plus + ADP + Adenosyl cobinamide phosphate  (cytosol_0)
   Note: PROTEIN_ASSOCIATION:B2R09.fsa_assembly.RAST.CDS.1468

360. Coproporphyrinogen oxygen oxidoreductasedecarboxylating
   2 H plus + O2 + CoproporphyrinogenIII -> 2 CO2 + 2 H2O + ProtoporphyrinogenIX  (cytosol_0)
   Note: PROTEIN_ASSOCIATION:B2R09.fsa_assembly.RAST.CDS.1910

361. Lysophospholipase L2 2 acylglycerophosphoglycerol n C16 0
   H2O + 2 Acyl sn glycero 3 phosphoglycerol hexadecanoyl <-> H plus + Glycerophosphoglycerol + Palmitate  (cytosol_0)
   Note: PROTEIN_ASSOCIATION:B2R09.fsa_assembly.RAST.CDS.3007

362. R02750
   H plus + ADP + deoxyribose 5 phosphate <-> ATP + Thyminose  (cytosol_0)
   Note: PROTEIN_ASSOCIATION:B2R09.fsa_assembly.RAST.CDS.1112

363. R05223
   Adenosylcobinamide GDP + alpha Ribazole <-> H plus + GMP + Calomide  (cytosol_0)
   Note: PROTEIN_ASSOCIATION:B2R09.fsa_assembly.RAST.CDS.3014

364. 4 5 Dihydro 4 oxo 5 imidazolepropanoate hydro lyase
   H plus + 4 Imidazolone 5 propanoate <-> H2O + Urocanate  (cytosol_0)
   Note: PROTEIN_ASSOCIATION:B2R09.fsa_assembly.RAST.CDS.910

365. Lysophospholipase L1 2 acylglycerophosphoethanolamine n C16 0 periplasm
   H2O + 1 Acyl sn glycero 3 phosphoethanolamine hexadecanoyl <-> H plus + Glycerophosphoethanolamine + Palmitate  (cytosol_0)
   Note: PROTEIN_ASSOCIATION:B2R09.fsa_assembly.RAST.CDS.3007

366. 10 methyl trans dodec 2 enoyl ACP NAD plus oxidoreductase A specific
   H plus + NADH + 10 methyl trans dodec 2 enoyl ACP -> NAD + 10 methyl dodecanoyl ACP  (cytosol_0)
   Note: PROTEIN_ASSOCIATION:(B2R09.fsa_assembly.RAST.CDS.3514 or B2R09.fsa_assembly.RAST.CDS.2858)

367. glycine lipoylprotein oxidoreductase decarboxylating and acceptor aminomethylating
   H plus + Glycine + Lipoylprotein -> CO2 + S Aminomethyldihydrolipoylprotein  (cytosol_0)
   Note: PROTEIN_ASSOCIATION:B2R09.fsa_assembly.RAST.CDS.927

368. S aminomethyldihydrolipoylprotein 6S tetrahydrofolate aminomethyltransferase ammonia forming
   Tetrahydrofolate + S Aminomethyldihydrolipoylprotein -> NH3 + 5 10 Methylenetetrahydrofolate + Dihydrolipolprotein  (cytosol_0)
   Note: PROTEIN_ASSOCIATION:(B2R09.fsa_assembly.RAST.CDS.928 and B2R09.fsa_assembly.RAST.CDS.929)

369. 5 10 Methylenetetrahydrofolate glycine hydroxymethyltransferase
   Glycine + H2O + 5 10 Methylenetetrahydrofolate <-> L Serine + Tetrahydrofolate  (cytosol_0)
   Note: PROTEIN_ASSOCIATION:B2R09.fsa_assembly.RAST.CDS.193

370. acetyl CoA L serine O acetyltransferase
   Acetyl CoA + L Serine -> CoA + O Acetyl L serine  (cytosol_0)
   Note: PROTEIN_ASSOCIATION:B2R09.fsa_assembly.RAST.CDS.823

371. O3 acetyl L serine thiosulfate 2 amino 2 carboxyethyltransferase reducing L cysteine forming
   O Acetyl L serine + H2S2O3 + trdrd -> H plus + L Cysteine + Acetate + Sulfite + trdox  (cytosol_0)
   Note: PROTEIN_ASSOCIATION:B2R09.fsa_assembly.RAST.CDS.1884

372. Acetate CoA ligase AMP forming
   ATP + CoA + Acetate -> PPi + H plus + Acetyl CoA + AMP  (cytosol_0)
   Note: PROTEIN_ASSOCIATION:(B2R09.fsa_assembly.RAST.CDS.2577 or B2R09.fsa_assembly.RAST.CDS.2699 or B2R09.fsa_assembly.RAST.CDS.3333 or B2R09.fsa_assembly.RAST.CDS.200 or B2R09.fsa_assembly.RAST.CDS.119)

373. acetyl CoA phosphate acetyltransferase
   Phosphate + Acetyl CoA -> CoA + Acetylphosphate  (cytosol_0)
   Note: PROTEIN_ASSOCIATION:B2R09.fsa_assembly.RAST.CDS.427

374. acetyl phosphate sulfite S acetyltransferase acyl phosphate hydrolysing 2 oxoethyl forming
   Phosphate + Sulfoacetaldehyde <-> Sulfite + Acetylphosphate  (cytosol_0)
   Note: PROTEIN_ASSOCIATION:B2R09.fsa_assembly.RAST.CDS.426

375. butanoyl CoA acetyl CoA C butanoyltransferase
   Acetyl CoA + Butyryl CoA <-> CoA + 3 Oxohexanoyl CoA  (cytosol_0)
   Note: PROTEIN_ASSOCIATION:((B2R09.fsa_assembly.RAST.CDS.726 or B2R09.fsa_assembly.RAST.CDS.1158 or B2R09.fsa_assembly.RAST.CDS.1588 or B2R09.fsa_assembly.RAST.CDS.325 or B2R09.fsa_assembly.RAST.CDS.1297 or B2R09.fsa_assembly.RAST.CDS.1698 or B2R09.fsa_assembly.RAST.CDS.2694) or (B2R09.fsa_assembly.RAST.CDS.1158 or B2R09.fsa_assembly.RAST.CDS.1698 or B2R09.fsa_assembly.RAST.CDS.1297 or B2R09.fsa_assembly.RAST.CDS.2694 or B2R09.fsa_assembly.RAST.CDS.325))

376. 3 Oxopropanoate NAD plus oxidoreductase decarboxylating CoA acetylating
   NAD + CoA + 3 Oxopropanoate <-> NADH + Acetyl CoA + CO2  (cytosol_0)
   Note: PROTEIN_ASSOCIATION:B2R09.fsa_assembly.RAST.CDS.470

377. Hexanoyl CoA acetyl CoA C acyltransferase
   Acetyl CoA + Hexanoyl CoA <-> CoA + 3 Oxooctanoyl CoA  (cytosol_0)
   Note: PROTEIN_ASSOCIATION:(B2R09.fsa_assembly.RAST.CDS.1698 or B2R09.fsa_assembly.RAST.CDS.1297 or B2R09.fsa_assembly.RAST.CDS.2694 or B2R09.fsa_assembly.RAST.CDS.325 or B2R09.fsa_assembly.RAST.CDS.1158 or B2R09.fsa_assembly.RAST.CDS.1588 or B2R09.fsa_assembly.RAST.CDS.726)

378. acetyl CoA 3 methyl 2 oxobutanoate C acetyltransferase thioester hydrolysing carboxymethyl forming
   Acetyl CoA + H2O + 3 Methyl 2 oxobutanoate -> H plus + CoA + 2 Isopropylmalate  (cytosol_0)
   Note: PROTEIN_ASSOCIATION:B2R09.fsa_assembly.RAST.CDS.1326

379. R01652
   H plus + 2 isopropyl 3 oxosuccinate -> CO2 + 4MOP  (cytosol_0)
   Note: PROTEIN_ASSOCIATION:Unknown

380. 1 5 Phosphoribosyl 5 amino 4 N succinocarboxamide imidazole AMP lyase
   SAICAR <-> H plus + Fumarate + AICAR  (cytosol_0)
   Note: PROTEIN_ASSOCIATION:B2R09.fsa_assembly.RAST.CDS.563

381. Lysophospholipase L1 2 acylglycerophosphoglycerol n C12 0 periplasm
   H2O + 1 Acyl sn glycero 3 phosphoglycerol dodecanoyl <-> H plus + ddca + Glycerophosphoglycerol  (cytosol_0)
   Note: PROTEIN_ASSOCIATION:B2R09.fsa_assembly.RAST.CDS.3007

382. Lysophospholipase L2 2 acylglycerophosphotidate n C14 0
   H2O + 2 tetradecanoyl sn glycerol 3 phosphate <-> 2 H plus + Glycerol 3 phosphate + Myristic acid  (cytosol_0)
   Note: PROTEIN_ASSOCIATION:B2R09.fsa_assembly.RAST.CDS.3007

383. 3 Hydroxybutanoate NAD plus oxidoreductase
   NAD + R 3 Hydroxybutanoate <-> H plus + NADH + Acetoacetate  (cytosol_0)
   Note: PROTEIN_ASSOCIATION:B2R09.fsa_assembly.RAST.CDS.3336

384. ATP dUMP phosphotransferase
   H plus + ATP + dUMP <-> ADP + dUDP  (cytosol_0)
   Note: PROTEIN_ASSOCIATION:B2R09.fsa_assembly.RAST.CDS.2842

385. Hg NADP plus oxidoreductase
   NADP + Hg <-> H plus + NADPH + Hg2 plus  (cytosol_0)
   Note: PROTEIN_ASSOCIATION:B2R09.fsa_assembly.RAST.CDS.1495

386. isopentenyl diphosphate NADP plus oxidoreductase
   H plus + NADPH + 1 Hydroxy 2 methyl 2 butenyl 4 diphosphate -> H2O + NADP + Isopentenyldiphosphate  (cytosol_0)
   Note: PROTEIN_ASSOCIATION:B2R09.fsa_assembly.RAST.CDS.2484

387. Farnesyl diphosphate Isopentenyl diphosphate farnesyl cistransferase
   Farnesyldiphosphate + Isopentenyldiphosphate -> PPi + H plus + trans trans cis Geranylgeranyl diphosphate  (cytosol_0)
   Note: PROTEIN_ASSOCIATION:B2R09.fsa_assembly.RAST.CDS.3477

388. FeII oxygen oxidoreductase
   4 H plus + O2 + 4 Fe2 plus -> 2 H2O + 4 fe3  (cytosol_0)
   Note: PROTEIN_ASSOCIATION:B2R09.fsa_assembly.RAST.CDS.2814

389. Fe2 plus NAD plus oxidoreductase
   H plus + NAD + 2 Fe2 plus <-> NADH + 2 fe3  (cytosol_0)
   Note: PROTEIN_ASSOCIATION:Unknown

390. 9 methyl trans dec 2 enoyl ACP NAD plus oxidoreductase A specific
   H plus + NADH + 9 methyl trans dec 2 enoyl ACP -> NAD + 9 methyl decanoyl ACP  (cytosol_0)
   Note: PROTEIN_ASSOCIATION:(B2R09.fsa_assembly.RAST.CDS.3514 or B2R09.fsa_assembly.RAST.CDS.2858)

391. glutathione NADP plus oxidoreductase
   2 GSH + NADP <-> H plus + NADPH + Oxidized glutathione  (cytosol_0)
   Note: PROTEIN_ASSOCIATION:B2R09.fsa_assembly.RAST.CDS.713

392. Glycerophosphodiester phosphodiesterase Glycerophosphoserine
   H2O + Glycerophosphoserine <-> H plus + L Serine + Glycerol 3 phosphate  (cytosol_0)
   Note: PROTEIN_ASSOCIATION:B2R09.fsa_assembly.RAST.CDS.2093

393. L serine ammonia lyase
   L Serine -> NH3 + Pyruvate  (cytosol_0)
   Note: PROTEIN_ASSOCIATION:((B2R09.fsa_assembly.RAST.CDS.2224 and B2R09.fsa_assembly.RAST.CDS.2224) or B2R09.fsa_assembly.RAST.CDS.1105 or (B2R09.fsa_assembly.RAST.CDS.424 or B2R09.fsa_assembly.RAST.CDS.2851))

394. L Alanine 3 oxopropanoate aminotransferase
   3 Oxo 2 methylpropanoate + L Alanine <-> Pyruvate + L 3 Amino isobutyrate  (cytosol_0)
   Note: PROTEIN_ASSOCIATION:(B2R09.fsa_assembly.RAST.CDS.2134 or B2R09.fsa_assembly.RAST.CDS.2559)

395. 1 Deoxy D xylulose 5 phosphate pyruvate lyase carboxylating
   H plus + Pyruvate + Glyceraldehyde3 phosphate -> CO2 + 1 deoxy D xylulose5 phosphate  (cytosol_0)
   Note: PROTEIN_ASSOCIATION:B2R09.fsa_assembly.RAST.CDS.3363

396. pyridoxine 5 phosphate synthase
   1 deoxy D xylulose5 phosphate + 3 Amino 2 oxopropyl phosphate -> H plus + Phosphate + 2 H2O + Pyridoxine phosphate  (cytosol_0)
   Note: PROTEIN_ASSOCIATION:B2R09.fsa_assembly.RAST.CDS.2490

397. glycerol 3 phosphate acyltransferase C14 1
   2 H plus + Glycerol 3 phosphate + Tetradecenoyl ACP -> ACP + 1 tetradec 7 enoyl sn glycerol 3 phosphate  (cytosol_0)
   Note: PROTEIN_ASSOCIATION:(B2R09.fsa_assembly.RAST.CDS.3231 or B2R09.fsa_assembly.RAST.CDS.142)

398. Lysophospholipase L1 2 acylglycerophosphotidate n C14 1 periplasm
   H2O + 1 tetradec 7 enoyl sn glycerol 3 phosphate -> 2 H plus + Glycerol 3 phosphate + tetradecenoate  (cytosol_0)
   Note: PROTEIN_ASSOCIATION:B2R09.fsa_assembly.RAST.CDS.3007

399. 4 methyl trans pent 2 enoyl ACP NAD plus oxidoreductase A specific
   H plus + NADH + 4 methyl trans pent 2 enoyl ACP -> NAD + 4 methyl pentanoyl ACP  (cytosol_0)
   Note: PROTEIN_ASSOCIATION:(B2R09.fsa_assembly.RAST.CDS.3514 or B2R09.fsa_assembly.RAST.CDS.2858)

400. 12 methyl trans tridec 2 enoyl ACP NAD plus oxidoreductase A specific
   H plus + NADH + 12 methyl trans tridec 2 enoyl ACP -> NAD + 12 methyl tridecanoyl ACP  (cytosol_0)
   Note: PROTEIN_ASSOCIATION:(B2R09.fsa_assembly.RAST.CDS.3514 or B2R09.fsa_assembly.RAST.CDS.2858)

401. 4 Carboxymuconolactone carboxy lyase
   H plus + 4 Carboxymuconolactone -> CO2 + 3 oxoadipate enol lactone  (cytosol_0)
   Note: PROTEIN_ASSOCIATION:(B2R09.fsa_assembly.RAST.CDS.1590 or B2R09.fsa_assembly.RAST.CDS.698 or B2R09.fsa_assembly.RAST.CDS.477 or B2R09.fsa_assembly.RAST.CDS.2604)

402. 4 carboxymethylbut 3 en 4 olide enol lactonohydrolase
   H2O + 3 oxoadipate enol lactone -> H plus + 3 Oxoadipate  (cytosol_0)
   Note: PROTEIN_ASSOCIATION:(B2R09.fsa_assembly.RAST.CDS.2849 or B2R09.fsa_assembly.RAST.CDS.1234 or B2R09.fsa_assembly.RAST.CDS.478 or B2R09.fsa_assembly.RAST.CDS.1736)

403. IMP NAD plus oxidoreductase
   NAD + H2O + IMP <-> H plus + NADH + XMP  (cytosol_0)
   Note: PROTEIN_ASSOCIATION:B2R09.fsa_assembly.RAST.CDS.3508

404. succinyl CoA glycine C succinyltransferase decarboxylating
   H plus + Glycine + Succinyl CoA -> CoA + CO2 + 5 Aminolevulinate  (cytosol_0)
   Note: PROTEIN_ASSOCIATION:B2R09.fsa_assembly.RAST.CDS.3435

405. 5 aminolevulinate hydro lyase adding 5 aminolevulinate and cyclizing porphobilinogen forming
   2 5 Aminolevulinate -> H plus + 2 H2O + Porphobilinogen  (cytosol_0)
   Note: PROTEIN_ASSOCIATION:B2R09.fsa_assembly.RAST.CDS.3263

406. S methylmethionine homocysteine transmethylase
   Homocysteine + S Methyl L methionine <-> H plus + 2 L Methionine  (cytosol_0)
   Note: PROTEIN_ASSOCIATION:B2R09.fsa_assembly.RAST.CDS.2111

407. ATP L methionine S adenosyltransferase
   ATP + H2O + L Methionine -> PPi + H plus + Phosphate + S Adenosyl L methionine  (cytosol_0)
   Note: PROTEIN_ASSOCIATION:B2R09.fsa_assembly.RAST.CDS.2868

408. S Adenosyl L methionine L homocysteine S methyltransferase
   S Adenosyl L methionine + Homocysteine -> H plus + S Adenosyl homocysteine + L Methionine  (cytosol_0)
   Note: PROTEIN_ASSOCIATION:B2R09.fsa_assembly.RAST.CDS.2111

409. S adenosyl L methionine E prop 1 ene 1 2 3 tricarboxylate 2 O methyltransferase
   S Adenosyl L methionine + trans Aconitate <-> S Adenosyl homocysteine + E 3 Methoxycarbonylpent 2 enedioate  (cytosol_0)
   Note: PROTEIN_ASSOCIATION:B2R09.fsa_assembly.RAST.CDS.1539

410. S adenosyl L methionine 3 all trans octaprenylbenzene 1 2 diol 2 O methyltransferase
   S Adenosyl L methionine + 2 Octaprenyl 6 hydroxyphenol <-> H plus + S Adenosyl homocysteine + 2 Octaprenyl 6 methoxyphenol  (cytosol_0)
   Note: PROTEIN_ASSOCIATION:(B2R09.fsa_assembly.RAST.CDS.1087 or B2R09.fsa_assembly.RAST.CDS.1087)

411. S adenosyl L methionine sarcosine N methyltransferase
   H plus + S Adenosyl homocysteine + Dimethylglycine -> S Adenosyl L methionine + Sarcosine  (cytosol_0)
   Note: PROTEIN_ASSOCIATION:Unknown

412. coproporphyrinogen III S adenosyl L methionine oxidoreductasedecarboxylating
   2 S Adenosyl L methionine + CoproporphyrinogenIII -> 2 CO2 + 2 L Methionine + ProtoporphyrinogenIX + 2 5 Deoxyadenosine  (cytosol_0)
   Note: PROTEIN_ASSOCIATION:B2R09.fsa_assembly.RAST.CDS.2674

413. L methionine oxidized thioredoxin S oxidoreductase
   H2O + L Methionine + trdox <-> trdrd + L Methionine S oxide  (cytosol_0)
   Note: PROTEIN_ASSOCIATION:(B2R09.fsa_assembly.RAST.CDS.365 or B2R09.fsa_assembly.RAST.CDS.1111 or B2R09.fsa_assembly.RAST.CDS.1887)

414. O acetyl L homoserine acetate lyase L homocysteine forming
   H2S2O3 + trdrd + O Acetyl L homoserine -> H plus + Acetate + Homocysteine + Sulfite + trdox  (cytosol_0)
   Note: PROTEIN_ASSOCIATION:(B2R09.fsa_assembly.RAST.CDS.999 or B2R09.fsa_assembly.RAST.CDS.2611 or B2R09.fsa_assembly.RAST.CDS.2205)

415. 3 hydroxy 3 4 methylpent 3 en 1 ylglutaryl CoA acetate lyase 7 methyl 3 oxooct 6 enoyl CoA forming
   3 Hydroxy 3 4 methylpent 3 en 1 ylglutaryl CoA <-> Acetate + 7 Methyl 3 oxo 6 octenoyl CoA  (cytosol_0)
   Note: PROTEIN_ASSOCIATION:B2R09.fsa_assembly.RAST.CDS.2582

416. N2 Acetyl L ornithine amidohydrolase
   H2O + N Acetylornithine <-> Ornithine + Acetate  (cytosol_0)
   Note: PROTEIN_ASSOCIATION:B2R09.fsa_assembly.RAST.CDS.386

417. UDP 3 O 3R 3 hydroxymyristoyl N acetylglucosamine amidohydrolase
   H2O + UDP 3 O beta hydroxymyristoyl N acetylglucosamine <-> Acetate + UDP 3 O beta hydroxymyristoyl D glucosamine  (cytosol_0)
   Note: PROTEIN_ASSOCIATION:B2R09.fsa_assembly.RAST.CDS.2898

418. Acetaldehyde NADP plus oxidoreductase
   H2O + NADP + Acetaldehyde <-> 2 H plus + NADPH + Acetate  (cytosol_0)
   Note: PROTEIN_ASSOCIATION:(B2R09.fsa_assembly.RAST.CDS.1280 or B2R09.fsa_assembly.RAST.CDS.2342)

419. O Acetyl L homoserine succinate lyase adding cysteine
   L Cysteine + O Acetyl L homoserine <-> H plus + Acetate + Cystathionine  (cytosol_0)
   Note: PROTEIN_ASSOCIATION:B2R09.fsa_assembly.RAST.CDS.425

420. RXN 721d
   L Cysteine + O Acetyl L homoserine <-> H plus + Acetate + L Cystathionine  (cytosol_0)
   Note: PROTEIN_ASSOCIATION:B2R09.fsa_assembly.RAST.CDS.425

421. N acetyl L citrulline amidohydrolase
   H2O + N Acetyl L citrulline <-> Acetate + Citrulline  (cytosol_0)
   Note: PROTEIN_ASSOCIATION:B2R09.fsa_assembly.RAST.CDS.386

422. L Citrulline L aspartate ligase AMP forming
   ATP + L Aspartate + Citrulline -> PPi + 2 H plus + AMP + L Argininosuccinate  (cytosol_0)
   Note: PROTEIN_ASSOCIATION:B2R09.fsa_assembly.RAST.CDS.1106

423. precorrin 3A NADH oxygen oxidoreductase 20 hydroxylating
   2 H plus + NADH + O2 + Precorrin 3A -> NAD + H2O + Precorrin 3B  (cytosol_0)
   Note: PROTEIN_ASSOCIATION:B2R09.fsa_assembly.RAST.CDS.2256

424. 3 Phospho D glycerate NAD plus 2 oxidoreductase
   NAD + 3 Phosphoglycerate <-> H plus + NADH + 3 Phosphonooxypyruvate  (cytosol_0)
   Note: PROTEIN_ASSOCIATION:(B2R09.fsa_assembly.RAST.CDS.3063 or B2R09.fsa_assembly.RAST.CDS.394 or B2R09.fsa_assembly.RAST.CDS.1445)

425. CMP 3 deoxy D manno oct 2 ulosonate KDO lipid IVA 3 deoxy D manno oct 2 ulosonate transferase
   CMP KDO + KDO lipid IVA <-> H plus + CMP + kdo2 lipid iva  (cytosol_0)
   Note: PROTEIN_ASSOCIATION:(B2R09.fsa_assembly.RAST.CDS.2434 or B2R09.fsa_assembly.RAST.CDS.1227)

426. Lysophospholipase L1 2 acylglycerophosphoethanolamine n C18 0 periplasm
   H plus + H2O + L 2 Lysophosphatidylethanolamine -> Glycerophosphoethanolamine + ocdca  (cytosol_0)
   Note: PROTEIN_ASSOCIATION:B2R09.fsa_assembly.RAST.CDS.3007

427. sn Glycero 3 phosphoethanolamine glycerophosphohydrolase
   H2O + Glycerophosphoethanolamine -> H plus + Glycerol 3 phosphate + Aminoethanol  (cytosol_0)
   Note: PROTEIN_ASSOCIATION:B2R09.fsa_assembly.RAST.CDS.2093

428. Hexadecanoyl acyl carrier protein malonyl CoA C acyltransferasedecarboxylating oxoacyl and enoyl reducing
   H plus + NADH + 2E Hexadecenoyl acp -> NAD + hexadecanoyl acp  (cytosol_0)
   Note: PROTEIN_ASSOCIATION:(B2R09.fsa_assembly.RAST.CDS.3514 or B2R09.fsa_assembly.RAST.CDS.2858)

429. 3 Oxooctodecanoyl ACP malonyl acyl carrier protein C acyltransferase decarboxylating
   Malonyl acyl carrierprotein + hexadecanoyl acp -> CO2 + ACP + 3 Oxooctodecanoyl ACP  (cytosol_0)
   Note: PROTEIN_ASSOCIATION:(B2R09.fsa_assembly.RAST.CDS.2857 or B2R09.fsa_assembly.RAST.CDS.144)

430. Tetradecanoyl acyl carrier protein malonyl CoA C acyltransferasedecarboxylating oxoacyl and enoyl reducing
   2 H plus + NADH + 2E Tetradecenoyl acp -> NAD + Myristoyl ACP  (cytosol_0)
   Note: PROTEIN_ASSOCIATION:(B2R09.fsa_assembly.RAST.CDS.3514 or B2R09.fsa_assembly.RAST.CDS.2858)

431. Tetradecanoyl acyl carrier protein malonyl acyl carrier protein C acyltransferase decarboxylating
   Myristoyl ACP + Malonyl acyl carrierprotein -> CO2 + ACP + 3 oxohexadecanoyl acp  (cytosol_0)
   Note: PROTEIN_ASSOCIATION:(B2R09.fsa_assembly.RAST.CDS.2857 or B2R09.fsa_assembly.RAST.CDS.144)

432. 3R 3 Hydroxypalmitoyl acyl carrier protein NADP plus oxidoreductase
   NADP + R 3 hydroxypalmitoyl acyl carrierprotein <-> NADPH + 3 oxohexadecanoyl acp  (cytosol_0)
   Note: PROTEIN_ASSOCIATION:B2R09.fsa_assembly.RAST.CDS.141

433. R05075
   Myristoyl ACP + Lauroyl KDO2 lipid IVA -> ACP + kdo2 lipid a  (cytosol_0)
   Note: PROTEIN_ASSOCIATION:Unknown

434. RXN0 5118c
   3 H plus + ADP L glycero D manno heptose + kdo2 lipid a -> ADP + heptosyl kdo2 lipidA  (cytosol_0)
   Note: PROTEIN_ASSOCIATION:Unknown

435. RXN0 5061c
   ADP L glycero D manno heptose + heptosyl kdo2 lipidA -> ADP + heptosyl heptosyl kdo2 lipidA  (cytosol_0)
   Note: PROTEIN_ASSOCIATION:Unknown

436. LPS heptose kinase I LPS core synthesis
   ATP + heptosyl heptosyl kdo2 lipidA -> 4 H plus + ADP + phospho heptosyl heptosyl kdo2 lipidA  (cytosol_0)
   Note: PROTEIN_ASSOCIATION:Unknown

437. Lysophospholipase L1 2 acylglycerophosphoethanolamine n C14 1 periplasm
   H2O + 1 Acyl sn glycero 3 phosphoethanolamine tetradec 7 enoyl <-> H plus + Glycerophosphoethanolamine + tetradecenoate  (cytosol_0)
   Note: PROTEIN_ASSOCIATION:B2R09.fsa_assembly.RAST.CDS.3007

438. 14 methyl trans hexa dec 2 enoyl ACP NAD plus oxidoreductase A specific
   H plus + NADH + 14 methyl trans hexa dec 2 enoyl ACP -> NAD + 14 methyl hexa decanoyl ACP  (cytosol_0)
   Note: PROTEIN_ASSOCIATION:(B2R09.fsa_assembly.RAST.CDS.3514 or B2R09.fsa_assembly.RAST.CDS.2858)

439. Nicotinate nucleotide dimethylbenzimidazole phospho D ribosyltransferase
   Nicotinate ribonucleotide + Dimethylbenzimidazole <-> H plus + Niacin + alpha Ribazole 5 phosphate  (cytosol_0)
   Note: PROTEIN_ASSOCIATION:B2R09.fsa_assembly.RAST.CDS.3015

440. S Adenosyl L methionine uroporphyrin III C methyltransferase
   2 H plus + Siroheme <-> Sirohydrochlorin + Fe2 plus  (cytosol_0)
   Note: PROTEIN_ASSOCIATION:B2R09.fsa_assembly.RAST.CDS.3327

441. L threonine NAD plus oxidoreductase
   NAD + L Threonine <-> H plus + NADH + L 2 Amino acetoacetate  (cytosol_0)
   Note: PROTEIN_ASSOCIATION:(B2R09.fsa_assembly.RAST.CDS.1433 or B2R09.fsa_assembly.RAST.CDS.782)

442. dTDP 6 deoxy L mannose NADP plus 4 oxidoreductase
   NADP + dTDP rhamnose <-> H plus + NADPH + dTDP 4 oxo L rhamnose  (cytosol_0)
   Note: PROTEIN_ASSOCIATION:B2R09.fsa_assembly.RAST.CDS.1650

443. S Formylglutathione hydrolase
   H2O + S Formylglutathione <-> H plus + GSH + Formate  (cytosol_0)
   Note: PROTEIN_ASSOCIATION:B2R09.fsa_assembly.RAST.CDS.2037

444. S Lactoylglutathione methylglyoxal lyase isomerizing
   R S Lactoylglutathione <-> GSH + 2 Oxopropanal  (cytosol_0)
   Note: PROTEIN_ASSOCIATION:(B2R09.fsa_assembly.RAST.CDS.2360 or B2R09.fsa_assembly.RAST.CDS.1049)

445. 4 amino 2 methyl 5 phosphomethylpyrimidine synthetase
   NAD + H2O + AIR <-> 4 H plus + NADH + 2 Formate + 4 Amino 5 phosphomethyl 2 methylpyrimidine  (cytosol_0)
   Note: PROTEIN_ASSOCIATION:B2R09.fsa_assembly.RAST.CDS.414

446. thiC gene name
   S Adenosyl L methionine + AIR <-> H plus + Formate + L Methionine + 5 Deoxyadenosine + 4 Amino 5 phosphomethyl 2 methylpyrimidine + CO  (cytosol_0)
   Note: PROTEIN_ASSOCIATION:B2R09.fsa_assembly.RAST.CDS.414

447. RXN0 6974c
   H2O + Gly Met <-> Glycine + L Methionine  (cytosol_0)
   Note: PROTEIN_ASSOCIATION:(B2R09.fsa_assembly.RAST.CDS.2882 or B2R09.fsa_assembly.RAST.CDS.3040 or B2R09.fsa_assembly.RAST.CDS.2953 or B2R09.fsa_assembly.RAST.CDS.1359)